# Nucleotide metabolism - Mesomycoplasma hyopneumoniae J
KEGG pathway mhj01232
Organism: Mesomycoplasma hyopneumoniae J (Prokaryotes > Bacteria > Mycoplasmatota > Mesomycoplasma)
Derived from the reference map by orthology, which does not show that the pathway is active here.
Class: Pathway map

## Deoxyribonucleotide biosynthesis, ADP/GDP/CDP/UDP => dATP/dGTP/dCTP/dUTP (module M00053, partly present)
Step 1: ADP => dADP. dADP + Thioredoxin disulfide + H2O <=> Thioredoxin + ADP (R02017, EC 1.17.4.1). Catalysed by ribonucleoside-diphosphate reductase alpha chain: nrdE (MHJ_0215); ribonucleoside-diphosphate reductase beta chain: nrdF (MHJ_0217).
Step 2: dADP <=> dATP. Reaction R01137. No gene is listed for this step.
Step 3: New starting compound: GDP => dGDP. dGDP + Thioredoxin disulfide + H2O <=> GDP + Thioredoxin (R02019, EC 1.17.4.1). Catalysed by ribonucleoside-diphosphate reductase alpha chain: nrdE; ribonucleoside-diphosphate reductase beta chain: nrdF.
Step 4: dGDP <=> dGTP. Reaction R01857. No gene is listed for this step.
Step 5: New starting compound: CDP => dCDP. dCDP + Thioredoxin disulfide + H2O <=> Thioredoxin + CDP (R02024, EC 1.17.4.1). Catalysed by ribonucleoside-diphosphate reductase alpha chain: nrdE; ribonucleoside-diphosphate reductase beta chain: nrdF.
Step 6: dCDP <=> dCTP. Reaction R02326. No gene is listed for this step.
Step 7: New starting compound: UDP <=> dUDP. dUDP + Thioredoxin disulfide + H2O <=> Thioredoxin + UDP (R02018, EC 1.17.4.1). Catalysed by ribonucleoside-diphosphate reductase alpha chain: nrdE; ribonucleoside-diphosphate reductase beta chain: nrdF.
Step 8: dUDP <=> dUTP. Reaction R02331. No gene is listed for this step.

## Pyrimidine ribonucleotide biosynthesis, UMP => UDP/UTP,CDP/CTP (module M00052, partly present)
Step 1: UMP <=> UDP. ATP + UMP <=> ADP + UDP (R00158, EC 2.7.4.22). Catalysed by uridylate kinase: pyrH (MHJ_0536).
Step 2: UDP <=> UTP. Reaction R00156. No gene is listed for this step.
Step 3: UTP => CTP. ATP + UTP + Ammonia <=> ADP + Orthophosphate + CTP (R00571, EC 6.3.4.2). Catalysed by CTP synthase: pyrG (MHJ_0272). Alternatively: ATP + UTP + L-Glutamine + H2O <=> ADP + Orthophosphate + CTP + L-Glutamate (R00573, EC 6.3.4.2). Catalysed by CTP synthase: pyrG.
Step 4: CTP <=> CDP. Reaction R00570. No gene is listed for this step.

## Further reactions
* dTMP => dTDP. ATP + dTMP <=> ADP + dTDP (R02094, EC 2.7.4.9). Catalysed by dTMP kinase: tmk (MHJ_0251).
* Inosine <=> Hypoxanthine. Inosine + Orthophosphate <=> Hypoxanthine + alpha-D-Ribose 1-phosphate (R01863, EC 2.4.2.1). Catalysed by purine-nucleoside phosphorylase: deoD (MHJ_0080).
* AMP <=> ADP. ATP + AMP <=> 2 ADP (R00127, EC 2.7.4.3). Catalysed by adenylate kinase: adk (MHJ_0170).
* GMP <=> GDP. ATP + GMP <=> ADP + GDP (R00332, EC 2.7.4.8). Catalysed by guanylate kinase: gmk (MHJ_0149).
* Guanosine <=> Guanine. Guanosine + Orthophosphate <=> Guanine + alpha-D-Ribose 1-phosphate (R02147, EC 2.4.2.1). Catalysed by purine-nucleoside phosphorylase: deoD.
* Adenine <=> AMP. AMP + Diphosphate <=> Adenine + 5-Phospho-alpha-D-ribose 1-diphosphate (R00190, EC 2.4.2.7). Catalysed by adenine phosphoribosyltransferase: apt (MHJ_0110).
* Hypoxanthine => IMP. IMP + Diphosphate <=> Hypoxanthine + 5-Phospho-alpha-D-ribose 1-diphosphate (R01132, EC 2.4.2.8). Catalysed by hypoxanthine phosphoribosyltransferase: hpt (MHJ_0254).
* Deoxyguanosine <=> Guanine. Deoxyguanosine + Orthophosphate <=> Guanine + 2-Deoxy-D-ribose 1-phosphate (R01969, EC 2.4.2.1). Catalysed by purine-nucleoside phosphorylase: deoD.
* Guanine => GMP. GMP + Diphosphate <=> Guanine + 5-Phospho-alpha-D-ribose 1-diphosphate (R01229, EC 2.4.2.8). Catalysed by hypoxanthine phosphoribosyltransferase: hpt.
* dGMP <=> dGDP. ATP + dGMP <=> ADP + dGDP (R02090, EC 2.7.4.8). Catalysed by guanylate kinase: gmk.
* Uracil => UMP. UMP + Diphosphate <=> Uracil + 5-Phospho-alpha-D-ribose 1-diphosphate (R00966, EC 2.4.2.9). Catalysed by uracil phosphoribosyltransferase: upp (MHJ_0527).
* Uridine <=> Uracil. Uridine + Orthophosphate <=> Uracil + alpha-D-Ribose 1-phosphate (R01876, EC 2.4.2.2). Catalysed by pyrimidine-nucleoside phosphorylase: deoA (MHJ_0079).
* CMP <=> CDP. ATP + CMP <=> ADP + CDP (R00512, EC 2.7.4.25). Catalysed by CMP/dCMP kinase: cmk (MHJ_0065).
* Cytidine => Uridine. Cytidine + H2O <=> Uridine + Ammonia (R01878, EC 3.5.4.5). Catalysed by cytidine deaminase: cdd (MHJ_0153).
* Cytidine <=> Cytosine. Cytidine + Orthophosphate <=> Cytosine + alpha-D-Ribose 1-phosphate (R02296, EC 2.4.2.2). Catalysed by pyrimidine-nucleoside phosphorylase: deoA.
* dUMP => dUDP. ATP + dUMP <=> ADP + dUDP (R02098, EC 2.7.4.9). Catalysed by dTMP kinase: tmk.
* Deoxyuridine => dUMP. ATP + Deoxyuridine <=> ADP + dUMP (R02099, EC 2.7.1.21). Catalysed by thymidine kinase: tdk (MHJ_0610).
* dCMP <=> dCDP. ATP + dCMP <=> ADP + dCDP (R01665, EC 2.7.4.25). Catalysed by CMP/dCMP kinase: cmk.
* Deoxycytidine => Deoxyuridine. Deoxycytidine + H2O <=> Deoxyuridine + Ammonia (R02485, EC 3.5.4.5). Catalysed by cytidine deaminase: cdd.
* Thymidine => dTMP. ATP + Thymidine <=> ADP + dTMP (R01567, EC 2.7.1.21). Catalysed by thymidine kinase: tdk.
* Thymidine <=> Thymine. Thymidine + Orthophosphate <=> Thymine + 2-Deoxy-D-ribose 1-phosphate (R01570, EC 2.4.2.2). Catalysed by pyrimidine-nucleoside phosphorylase: deoA.
* Adenosine <=> Adenine. Adenosine + Orthophosphate <=> Adenine + alpha-D-Ribose 1-phosphate (R01561, EC 2.4.2.1). Catalysed by purine-nucleoside phosphorylase: deoD.
* Xanthine => Xanthosine 5'-phosphate. Xanthosine 5'-phosphate + Diphosphate <=> Xanthine + 5-Phospho-alpha-D-ribose 1-diphosphate (R02142, EC 2.4.2.8). Catalysed by hypoxanthine phosphoribosyltransferase: hpt.
* Xanthosine <=> Xanthine. Xanthosine + Orthophosphate <=> Xanthine + alpha-D-Ribose 1-phosphate (R02297, EC 2.4.2.1). Catalysed by purine-nucleoside phosphorylase: deoD.
* Deoxyinosine <=> Hypoxanthine. Deoxyinosine + Orthophosphate <=> Hypoxanthine + 2-Deoxy-D-ribose 1-phosphate (R02748, EC 2.4.2.1). Catalysed by purine-nucleoside phosphorylase: deoD.
* dAMP <=> dADP. ATP + dAMP <=> ADP + dADP (R01547, EC 2.7.4.3). Catalysed by adenylate kinase: adk.
* Deoxyadenosine <=> Adenine. Deoxyadenosine + Orthophosphate <=> Adenine + 2-Deoxy-D-ribose 1-phosphate (R02557, EC 2.4.2.1). Catalysed by purine-nucleoside phosphorylase: deoD.
